Genome-scale model of Yarrowia lipolytica W29 (yhong075-sketch/iyali26_gem): Glycolysis/Gluconeogenesis
Organism: Yarrowia lipolytica
27 reactions and 37 genes.

- acetate + ATP + CoA → acetyl-CoA + AMP + diphosphate in the nucleus. acetyl-CoA synthetase nuclear (EC 6.2.1.1), encoded by YALI1_F08845g [YALI1F08845g]. Closed in the default model.
- NAD + ethanol ⇌ NADH + acetaldehyde in the cytoplasm. alcohol dehydrogenase (ethanol to acetaldehyde) (EC 1.1.1.1), encoded by COBRAProtein119 [YALI1A15227g] or YALI1_A16292g [YALI1A16292g] or YALI1_D33961g [YALI1D33961g] or COBRAProtein122 [YALI1E09329g] or COBRAProtein123 [YALI1E21128g].
- 2 acetaldehyde → (R)-acetoin in the cytoplasm. acetaldehyde condensation, encoded by YALI1_D12832g [YALI1D12832g] or YALI1_D08884g [YALI1D08884g].
- H2O + NADP(+)_C21H28N7O17P3 + acetaldehyde → H+_p+1 + NADPH + acetate in the cytoplasm. aldehyde dehydrogenase (acetaldehyde, NADP) (EC 1.2.1.5, 1.2.1.4), encoded by YALI1_C04093g [YALI1C04093g] or YALI1_D10197g [YALI1D10197g] or COBRAProtein147 [YALI1E00588g] or YALI1_F06858g [YALI1F06858g].
- 1,3-bisphospho-D-glycerate ⇌ H+_p+1 + 2,3-bisphospho-D-glyceric acid in the cytoplasm. diphosphoglyceromutase (EC 5.4.2.1, 5.4.2.4), encoded by YALI1_B04138g [YALI1B04138g].
- 2-phospho-D-glyceric acid + 3 H+_p+1 ⇌ H2O + phosphoenolpyruvate in the cytoplasm. enolase (EC 4.2.1.11), encoded by COBRAProtein296 [YALI1F22436g].
- phosphoenolpyruvate + ADP → pyruvate + ATP in the cytoplasm. pyruvate kinase (EC 2.7.1.40), encoded by COBRAProtein600 [YALI1F12842g].
- pyruvate + acetaldehyde → CO2 + (R)-acetoin in the cytoplasm. pyruvate decarboxylase (acetoin-forming) (EC 4.1.1.1), encoded by YALI1_D12832g [YALI1D12832g] or YALI1_D08884g [YALI1D08884g].
- D-fructose 1,6-bisphosphate ⇌ dihydroxyacetone phosphate + glyceraldehyde 3-phosphate + 4 H+_p+1 in the cytoplasm. fructose-bisphosphate aldolase (EC 4.1.2.13), encoded by COBRAProtein267 [YALI1E30886g].
- D-glucose 6-phosphate ⇌ D-fructose 6-phosphate + 2 H+_p+1 in the cytoplasm. glucose-6-phosphate isomerase (EC 5.3.1.9), encoded by YALI1_F11049g [YALI1F11049g].
- phosphate + NAD + glyceraldehyde 3-phosphate ⇌ 2 H+_p+1 + NADH + 1,3-bisphospho-D-glycerate in the cytoplasm. glyceraldehyde-3-phosphate dehydrogenase (EC 1.2.1.12), encoded by COBRAProtein378 [YALI1C08262g].
- ATP + D-fructose 6-phosphate + 2 H+_p+1 → ADP + D-fructose 1,6-bisphosphate in the cytoplasm. phosphofructokinase (EC 2.7.1.11), encoded by COBRAProtein563 [YALI1D20222g].
- H2O + D-fructose 1,6-bisphosphate → phosphate + D-fructose 6-phosphate + 2 H+_p+1 in the cytoplasm. fructose-bisphosphatase (EC 3.1.3.11), encoded by YALI1_A15925g [YALI1A15925g].
- ADP + 1,3-bisphospho-D-glycerate + H+_p+1 ⇌ ATP + 3-phosphoglycerate in the cytoplasm. phosphoglycerate kinase (EC 2.7.2.3), encoded by COBRAProtein567 [YALI1D15424g].
- 3-phosphoglycerate ⇌ 2-phospho-D-glyceric acid in the cytoplasm. phosphoglycerate mutase (EC 5.4.2.1, 5.4.2.11, 5.4.2.12), encoded by YALI1_B04138g [YALI1B04138g].
- dihydroxyacetone phosphate ⇌ glyceraldehyde 3-phosphate in the cytoplasm. triose-phosphate isomerase (EC 5.3.1.1), encoded by COBRAProtein647 [YALI1F07847g].
- glyceraldehyde 3-phosphate ⇌ Glyceron phosphate in the cytoplasm. D-glyceraldehyde-3-phosphate aldose-ketose-isomerase (EC 5.3.1.1), encoded by YALI1_F02481g [YALI1F02481g] or COBRAProtein647 [YALI1F07847g].
- CoA + ATP + acetate → acetyl-CoA + AMP + diphosphate in the cytoplasm. acetyl-CoA synthetase (EC 6.2.1.1), encoded by YALI1_F08845g [YALI1F08845g].
- H2O + NAD + acetaldehyde → NADH + acetate in the cytoplasm. acetaldehyde dehydrogenase (EC 1.2.1.3), encoded by YALI1_C04093g [YALI1C04093g] or YALI1_D10197g [YALI1D10197g] or COBRAProtein147 [YALI1E00588g] or YALI1_F06858g [YALI1F06858g].
- NADH + acetaldehyde ⇌ NAD + ethanol in the mitochondria. mitochondrial alcohol dehydrogenase, encoded by YALI1_D02041g [YALI1D02041g] or YALI1_C08017g [YALI1C08017g] or COBRAProtein140 [YALI1E15452g] or COBRAProtein119 [YALI1A15227g] or YALI1_F32330g [YALI1F32330g] or YALI1_F11481g [YALI1F11481g] or YALI1_B11402g [YALI1B11402g] or YALI1_E23809g [YALI1E23809g] or YALI1_F37194g [YALI1F37194g].
- H2O + NAD + acetaldehyde → NADH + acetate in the mitochondria. aldehyde dehydrogenase (acetylaldehyde, NAD) (EC 1.2.1.3, 1.2.1.5), encoded by YALI1_C04093g [YALI1C04093g] or YALI1_D10197g [YALI1D10197g] or COBRAProtein147 [YALI1E00588g] or YALI1_F06858g [YALI1F06858g].
- ATP + CoA + acetate → AMP + acetyl-CoA + diphosphate in the mitochondria. acetyl-CoA synthetase (EC 6.2.1.1), encoded by YALI1_F08845g [YALI1F08845g]. Closed in the default model.
- H2O + NADP(+)_C21H28N7O17P3 + acetaldehyde → H+_p+1 + NADPH + acetate in the mitochondria. aldehyde dehydrogenase (acetylaldehyde, NADP) (EC 1.2.1.5, 1.2.1.4), encoded by YALI1_C04093g [YALI1C04093g] or YALI1_D10197g [YALI1D10197g] or COBRAProtein147 [YALI1E00588g] or YALI1_F06858g [YALI1F06858g].
- ATP + D-glucose → ADP + D-glucose 6-phosphate in the cytoplasm. hexokinase (D-glucose:ATP) (EC 2.7.1.1, 2.7.1.-), encoded by COBRAProtein414 [YALI1B29133g] or YALI1_E18539g [YALI1E18539g].
- D-glucose 6-phosphate ⇌ D-glucose 1-phosphate in the cytoplasm. phosphoglucomutase (EC 5.4.2.2), encoded by YALI1_E02616g [YALI1E02616g].
- ATP + oxaloacetate → CO2 + phosphoenolpyruvate + ADP in the cytoplasm. phosphoenolpyruvate carboxykinase (EC 4.1.1.49), encoded by YALI1_C24367g [YALI1C24367g].
- H2O + NAD + acetaldehyde → NADH + acetate in the mitochondria. Acetaldehyde:NAD+ oxidoreductase (EC 1.2.1.3, 1.2.1.5), encoded by YALI1_B02194g [YALI1B02194g] or YALI1_C04093g [YALI1C04093g] or COBRAProtein147 [YALI1E00588g] or YALI1_F31215g [YALI1F31215g].

Genes: YALI1_D12832g, YALI1_D08884g, YALI1_F08845g, COBRAProtein119, YALI1_A16292g, YALI1_D33961g, COBRAProtein122, COBRAProtein123, YALI1_D02041g, YALI1_C08017g, COBRAProtein140, YALI1_F32330g, YALI1_F11481g, YALI1_B11402g, YALI1_E23809g, YALI1_F37194g, YALI1_C04093g, YALI1_D10197g, COBRAProtein147, YALI1_F06858g, YALI1_B04138g, COBRAProtein296, YALI1_A15925g, COBRAProtein267, YALI1_F11049g, COBRAProtein378, COBRAProtein414, YALI1_E18539g, YALI1_C24367g, COBRAProtein563, YALI1_E02616g, COBRAProtein567, COBRAProtein600, COBRAProtein647, YALI1_B02194g, YALI1_F31215g, YALI1_F02481g